AGORA 1.03 Lactobacillus iners DSM 13335: Reactions with no subsystem
Organism: Lactobacillus iners DSM 13335
2 reactions and 8 genes.

1. ATP synthase (four protons for one ATP)
   ADP [cytosol] + 4 H+ [extracellular space] + phosphate [cytosol] -> ATP [cytosol] + H2O [cytosol] + 3 H+ [cytosol]
   Genes: 525328.4.peg.369 and 525328.4.peg.370 and 525328.4.peg.371 and 525328.4.peg.372 and 525328.4.peg.373 and 525328.4.peg.374 and 525328.4.peg.375 and 525328.4.peg.376

2. biomass036
   0.0079397 10-Formyltetrahydrofolate + 0.0079397 2-Demethylmenaquinone 8 + 0.0079397 5-Methyltetrahydrofolate + 0.0079397 acyl carrier protein + 0.0018061 Peptidoglycan polymer (n subunits) + 0.0079397 Adenosylcobalamin + 0.0018061 Anteisoheptadecanoyllipoteichoic acid (n=24), linked, unsubstituted + 0.0018061 Anteisoheptadecanoyllipoteichoic acid (n=24), linked, N-acetyl-D-glucosamine + 0.0018061 Anteisoheptadecanoyllipoteichoic acid (n=24), linked, D-alanine substituted + 0.0018061 Anteisoheptadecanoyllipoteichoic acid (n=24), linked, glucose substituted + 0.26756 L-alanine + 0.0079397 S-Adenosyl-L-methionine + 0.1934 L-argininium(1+) + 0.14833 L-asparagine + 0.14833 L-aspartate(1-) + 41.2914 ATP + 0.0079397 calcium(2+) + 0.0079397 Chloride + 0.0085871 cardiolipin (tetraoctadecanoyl, n-C18:0) + 0.0085871 cardiolipin (14-methyl-hexadecanoyl, anteiso-C17) + 0.0085871 cardiolipin (15-methyl-hexadecanoyl, iso-C17) + 0.0079397 CoA + 0.0079397 Co2+ + 0.026124 CTP + 0.0079397 Cu2+ + 0.056954 L-cysteine + 0.018196 dATP + 0.008682 dCTP + 0.008682 dGTP + DNA replication + 0.018196 dTTP + 0.0079397 FAD + 0.0079397 Fe2+ + 0.0079397 Fe3+ + 0.26101 L-glutamine + 0.26101 L-glutamate(1-) + 0.40933 Glycine + 0.0018061 glycerol teichoic acid (n=45), linked, unsubstituted + 0.0018061 glycerol teichoic acid (n=45), linked, D-ala substituted + 0.0018061 glycerol teichoic acid (n=45), linked, glucose substituted + 0.0079397 Reduced glutathione + 0.042403 GTP + 41.257 H+ + 0.081948 L-histidine + 0.0018061 Isoheptadecanoyllipoteichoic acid (n=24), linked, unsubstituted + 0.0018061 Isoheptadecanoyllipoteichoic acid (n=24), linked, N-acetyl-D-glucosamine + 0.0018061 Isoheptadecanoyllipoteichoic acid (n=24), linked, D-alanine substituted + 0.0018061 Isoheptadecanoyllipoteichoic acid (n=24), linked, glucose substituted + 0.27043 L-isoleucine + 0.0079397 potassium + 0.34746 L-leucine + 0.3237 L-lysinium(1+) + 0.1135 L-methionine + 0.0079397 magnesium + 0.0079397 Mn2+ + 0.0079397 Menaquinone 8 + 0.0079397 NAD+ + 0.0079397 NADP+ + 0.0085871 phosphatidylethanolamine (dioctadecanoyl, n-C18:0) + 0.0085871 Phosphatidylethanolamine (14-methyl-hexadecanoyl, anteiso-C17) + 0.0085871 Phosphatidylethanolamine (15-methyl-hexadecanoyl, iso-C17) + 0.0085871 Phosphatidylglycerol (dioctadecanoyl, n-C18:0) + 0.0085871 Phosphatidylglycerol (14-methyl-hexadecanoyl, anteiso-C17) + 0.0085871 Phosphatidylglycerol (15-methyl-hexadecanoyl, iso-C17) + 0.17619 L-phenylalanine + 0.0079397 Protoheme + 0.16103 L-proline + Protein biosynthesis + 0.0079397 Putrescine + 0.0079397 Pyridoxal 5-phosphate + 0.0079397 Ubiquinone-8 + 0.0079397 Riboflavin + RNA transcription + 0.21675 L-serine + 0.0079397 Siroheme + 0.0079397 sulfate + 0.0079397 Spermidine + 0.0018061 Stearoyllipoteichoic acid (n=24), linked, unsubstituted + 0.0018061 Stearoyllipoteichoic acid (n=24), linked, N-acetyl-D-glucosamine + 0.0018061 Stearoyllipoteichoic acid (n=24), linked, D-alanine substituted + 0.0018061 Stearoyllipoteichoic acid (n=24), linked, glucose substituted + 0.0018061 minor teichoic acid (acetylgalactosamine glucose phosphate, n=30) + 0.0079397 5,6,7,8-Tetrahydrofolate + 0.0079397 Thiamine diphosphate + 0.18684 L-threonine + 0.054496 L-tryptophan + 0.11104 L-tyrosine + 0.0018061 Undecaprenyl diphosphate + 0.028225 UTP + 0.30772 L-valine + 0.0079397 Zinc -> 0.0072242 Peptidoglycan polymer (n-1 subunits) + 41.257 ADP + 0.0079397 apoprotein + Produced biomass + 0.0079397 Cobinamide + 0.0079397 5,6-Dimethylbenzimidazole + 45.354 H2O + 41.2491 phosphate + 0.1849 Diphosphate  (cytosol)

Genes: 525328.4.peg.369, 525328.4.peg.370, 525328.4.peg.371, 525328.4.peg.372, 525328.4.peg.373, 525328.4.peg.374, 525328.4.peg.375, 525328.4.peg.376